L-isoleucine degradation I in an organism that the file does not name
Subsystem of test_dfba_model (Halo-GEM), a genome-scale metabolic model of an organism that the file does not name. It holds 6 reactions and 2 genes.

1. 3-methyl-2-oxopentanoate dehydrogenase;2-keto-3-methyl-valerate dehydrogenase (arm)
   (S)-3-Methyl-2-oxopentanoate + CoA + NAD+ -> pmet_2KETO-3METHYLVALERATE-RXN  (cytosol)

2. 3-methyl-2-oxopentanoate dehydrogenase;2-keto-3-methyl-valerate dehydrogenase (No1), EC 1.2.1.25
   pmet_2KETO-3METHYLVALERATE-RXN + 0.00172145 prot_TD01GL001060 -> 2-methylbutanoyl-CoA + CO2 + NADH  (cytosol)
   Genes: TD01GL001060

3. 3-methyl-2-oxopentanoate dehydrogenase;2-keto-3-methyl-valerate dehydrogenase (reversible) (arm)
   2-methylbutanoyl-CoA + CO2 + NADH -> pmet_2KETO-3METHYLVALERATE-RXN_REV  (cytosol)

4. 3-methyl-2-oxopentanoate dehydrogenase;2-keto-3-methyl-valerate dehydrogenase (reversible) (No1), EC 1.2.1.25
   pmet_2KETO-3METHYLVALERATE-RXN_REV + 2.14253e-05 prot_TD01GL001060 -> (S)-3-Methyl-2-oxopentanoate + CoA + NAD+  (cytosol)
   Genes: TD01GL001060

5. 3-methyl-2-oxopentanoate dehydrogenase;2-keto-3-methyl-valerate dehydrogenase (reversible) (No2), EC 1.2.1.25
   pmet_2KETO-3METHYLVALERATE-RXN_REV + 5.28966e-05 prot_TD01GL000554 -> (S)-3-Methyl-2-oxopentanoate + CoA + NAD+  (cytosol)
   Genes: TD01GL000554

6. 3-methyl-2-oxopentanoate dehydrogenase;2-keto-3-methyl-valerate dehydrogenase (No2), EC 1.2.1.25
   pmet_2KETO-3METHYLVALERATE-RXN + 0.000307592 prot_TD01GL000554 -> 2-methylbutanoyl-CoA + CO2 + NADH  (cytosol)
   Genes: TD01GL000554

Genes: TD01GL001060, TD01GL000554